Lysine degradation in Helicobacter pylori oki422
Subsystem of 1382924.3 (emmamglass/PATHGENN), a genome-scale metabolic model of Helicobacter pylori oki422. It holds 4 reactions and 1 gene.
The model file names no subsystems; reactions are grouped by the subsystem or pathway that their identifiers have in BiGG, VMH, KEGG or MetaCyc, so a group may be only a fragment of its pathway.
Identifiers like hpo:HMPREF4655_21349 are KEGG genes, often of other species, which seem to stand in for this genome's matching genes.

reaction | equation | compartment | EC | gene rule | PMID
4-Trimethylammoniobutanoate,2-oxoglutarate:oxygen oxidoreductase (3-hydroxylating) | gamma-butyrobetaine + O2 + 2-Oxoglutarate → D-Carnitine + CO2 + Succinate | cytosol | 1.14.11.1 | hpo:HMPREF4655_21349 | -
L-Lysine 2,3-aminomutase | L-Lysine → L-beta-Lysine | cytosol | 5.4.3.2 | - | -
(3S)-3,6-Diaminohexanoate 5,6-aminomutase | L-beta-Lysine → (3S,5S)-3,5-Diaminocaproate | cytosol | 5.4.3.3 | - | -
L-erythro-3,5-diaminohexanoate:NAD+ oxidoreductase (deaminating) | H2O + NAD + (3S,5S)-3,5-Diaminocaproate → (S)-5-Amino-3-oxohexanoate + NADH + NH3 + H+ | cytosol | 1.4.1.11 | - | -